One subsystem of KBase model GCF_000953735.1, a genome-scale metabolic model of Moritella viscosa: 3 reactions and 1 gene.
The model file names no subsystems; reactions are grouped by the subsystem or pathway that their identifiers have in BiGG, VMH, KEGG or MetaCyc, so a group may be only a fragment of its pathway.

reaction | equation | compartment | EC | gene rule | PMID
salicylate,NADH:oxygen oxidoreductase (1-hydroxylating,decarboxylating) | NADH + O2 + 2 H+ + 3-Methylsalicylate => H2O + NAD + CO2 + 3-Methylcatechol | cytosol | 1.14.13.1 | MVIS_RS07540 | -
salicylate,NADH:oxygen oxidoreductase (1-hydroxylating,decarboxylating) | NADH + O2 + 2 H+ + m-Cresotic acid => H2O + NAD + CO2 + 4-Methylcatechol | cytosol | 1.14.13.1 | MVIS_RS07540 | -
salicylate,NADH:oxygen oxidoreductase (1-hydroxylating,decarboxylating) | NADH + O2 + 2 H+ + 4-Hydroxymethylsalicylate => H2O + NAD + CO2 + 4-Hydroxymethylcatechol | cytosol | 1.14.13.1 | MVIS_RS07540 | -

Subsystem: Naphthalene degradation